One subsystem of 16bestgem Ectocarpus sp6 SP, a genome-scale metabolic model of Ectocarpus: 4 reactions and 5 genes.

1. L-Arogenate hydro-lyase (decarboxylating)
   H+ + L-arogenate → CO2 + H2O + L-phenylalanine  (cytosol)
   Genes: (Ecto_sp6_S_contig84_17559_1) or (Ecto_sp6_S_contig15_4101_1)

2. Chorismate pyruvatemutase
   chorismate ⇌ prephenate  (cytosol)
   Genes: Ecto_sp6_S_contig4_11613_1

3. L-Aspartate:2-oxoglutarate aminotransferase
   L-arogenate + oxaloacetate ⇌ prephenate + L-aspartate  (cytosol)
   Genes: (Ecto_sp6_S_contig3_9030_1) or (Ecto_sp6_S_contig57_14301_1)

4. L-arogenate:2-oxoglutarate aminotransferase
   L-arogenate + 2-oxoglutarate ⇌ prephenate + L-glutamate  (cytosol)
   Genes: (Ecto_sp6_S_contig57_14301_1) or (Ecto_sp6_S_contig3_9030_1)

Genes: Ecto_sp6_S_contig84_17559_1, Ecto_sp6_S_contig15_4101_1, Ecto_sp6_S_contig4_11613_1, Ecto_sp6_S_contig3_9030_1, Ecto_sp6_S_contig57_14301_1

Subsystem: L-phenylalanine biosynthesis II